Cobalamin transport and metabolism - Sphingomonas sp. FARSPH
KEGG pathway sphf04980
Organism: Sphingomonas sp. FARSPH (Prokaryotes > Bacteria > Alphaproteobacteria > Sphingomonas)
The steps and any description are KEGG's general ones. This genome's genes are matched to them by orthology.
Class: Organismal Systems > Digestive system

[Interactions and regulation (reference wiring, genes placed by orthology)]
* DM480_05980 [MMAB] activates Cob(II)alamin by binding.
* Cobamide coenzyme activates DM480_02220 [MUT].

[Genes]
* DM480_05980: cob(I)yrinic acid a,c-diamide adenosyltransferase [K00798; EC 2.5.1.17]
* DM480_02220: methylmalonyl-CoA mutase [K01847; EC 5.4.99.2]
* metH (DM480_03040): methionine synthase [K00548; EC 2.1.1.13]
* DM480_03045: 5-methyltetrahydrofolate--homocysteine methyltransferase [K00548; EC 2.1.1.13]
